Glycolysis/gluconeogenesis in Campylobacter hominis ATCC BAA-381
Subsystem of AGORA 1.03 Campylobacter hominis ATCC BAA-381, a genome-scale metabolic model of Campylobacter hominis ATCC BAA-381. It holds 12 reactions and 11 genes.

1. Enolase, EC 4.2.1.11
   D-Glycerate 2-phosphate ⇌ Water + Phosphoenolpyruvate  (cytosol)
   Genes: 6666666.58932.peg.1751

2. Pyruvate Kinase, EC 2.7.1.40
   ADP + proton + Phosphoenolpyruvate → ATP + pyruvate  (cytosol)
   Genes: 6666666.58932.peg.1608

3. Fructose-Bisphosphate Aldolase, EC 4.1.2.13
   D-Fructose 1,6-bisphosphate ⇌ Dihydroxyacetone phosphate + Glyceraldehyde 3-phosphate  (cytosol)
   Genes: 6666666.58932.peg.1213 or 6666666.58932.peg.1717

4. Triose-Phosphate Isomerase, EC 5.3.1.1
   Dihydroxyacetone phosphate ⇌ Glyceraldehyde 3-phosphate  (cytosol)
   Genes: 6666666.58932.peg.778

5. Glyceraldehyde-3-Phosphate Dehydrogenase, EC 1.2.1.12, 1.2.1.59
   Glyceraldehyde 3-phosphate + Nicotinamide adenine dinucleotide + hydrogenphosphate ⇌ 3-Phospho-D-glyceroyl phosphate + proton + Nicotinamide adenine dinucleotide - reduced  (cytosol)
   Genes: 6666666.58932.peg.776

6. Phosphoglycerate Kinase, EC 2.7.2.3
   3-Phospho-D-glycerate + ATP ⇌ 3-Phospho-D-glyceroyl phosphate + ADP  (cytosol)
   Genes: 6666666.58932.peg.777

7. Fructose-Bisphosphatase, EC 3.1.3.11
   D-Fructose 1,6-bisphosphate + Water → D-Fructose 6-phosphate + hydrogenphosphate  (cytosol)
   Genes: 6666666.58932.peg.729

8. beta-D-Glucose 6-phosphate ketol-isomerase, EC 5.3.1.9
   beta-D-glucose 6-phosphate ⇌ D-Fructose 6-phosphate  (cytosol)
   Genes: 6666666.58932.peg.523

9. Glucose-6-Phosphate Isomerase, EC 5.3.1.9
   D-Glucose 6-phosphate ⇌ D-Fructose 6-phosphate  (cytosol)
   Genes: 6666666.58932.peg.523

10. Phosphoglycerate Mutase, EC 5.4.2.1, 5.4.2.11, 5.4.2.12
   D-Glycerate 2-phosphate ⇌ 3-Phospho-D-glycerate  (cytosol)
   Genes: 6666666.58932.peg.1567

11. Phosphoglucomutase, EC 5.4.2.2, 5.4.2.5, 5.4.2.8
   D-Glucose 1-phosphate ⇌ D-Glucose 6-phosphate  (cytosol)
   Genes: 6666666.58932.peg.423

12. alpha-D-Glucose 6-phosphate ketol-isomerase, EC 5.1.3.15, 5.3.1.9
   D-Glucose 6-phosphate ⇌ beta-D-glucose 6-phosphate  (cytosol)
   Genes: 6666666.58932.peg.523